Metabolic pathways - Streptomyces microflavus (part 9 of 9)
KEGG pathway sfi01100
Organism: Streptomyces microflavus (Prokaryotes > Bacteria > Actinomycetota > Streptomyces)
Genes are placed on KEGG's reference pathway by orthology. The organism may not use every step.

[Further reactions]
Deoxycytidine <=> dCMP. dCMP + H2O <=> Deoxycytidine + Orthophosphate (R01664, EC 3.1.3.5). Catalysed by 5'-nucleotidase: SFUL_3928; 5'-nucleotidase: SFUL_2435.
Pyridoxal <=> Pyridoxine. Pyridoxine + NADP+ <=> Pyridoxal + NADPH + H+ (R01708, EC 1.1.1.65). Catalysed by pyridoxine 4-dehydrogenase: SFUL_3363, SFUL_3419.
Pyridoxal <=> Pyridoxamine. Pyridoxamine + H2O + Oxygen <=> Pyridoxal + Ammonia + Hydrogen peroxide (R01710, EC 1.4.3.5). Catalysed by pyridoxamine 5'-phosphate oxidase: SFUL_4264, SFUL_4328.
Pyridoxal <=> Pyridoxine. Pyridoxine + Oxygen <=> Pyridoxal + Hydrogen peroxide (R01711, EC 1.4.3.5). Catalysed by pyridoxamine 5'-phosphate oxidase: SFUL_4264, SFUL_4328.
(R)-S-Lactoylglutathione <=> (R)-Lactate. (R)-S-Lactoylglutathione + H2O <=> Glutathione + (R)-Lactate (R01736, EC 3.1.2.6). Catalysed by hydroxyacylglutathione hydrolase: SFUL_1020.
O-Acetyl-L-homoserine <=> L-Homoserine. Acetyl-CoA + L-Homoserine <=> CoA + O-Acetyl-L-homoserine (R01776, EC 2.3.1.31). Catalysed by homoserine O-acetyltransferase/O-succinyltransferase: SFUL_495.
O-Acetyl-L-homoserine <=> L-Homocysteine. O-Acetyl-L-homoserine + Thiosulfate + Thioredoxin + H+ <=> L-Homocysteine + Sulfite + Thioredoxin disulfide + Acetate (R02026). Catalysed by cystathionine gamma-synthase: SFUL_4752; O-acetylhomoserine (thiol)-lyase: SFUL_494.
Imidazole-4-acetaldehyde <=> Imidazole-4-acetate. Imidazole-4-acetaldehyde + NAD+ + H2O <=> Imidazole-4-acetate + NADH + H+ (R04065, EC 1.2.1.3). Catalysed by aldehyde dehydrogenase (NAD+): SFUL_1239, SFUL_1909, SFUL_2957, SFUL_3082, SFUL_4716, SFUL_976.
Mannitol <=> D-Mannitol 1-phosphate. D-Mannitol 1-phosphate + H2O <=> Mannitol + Orthophosphate (R02167, EC 3.1.3.22). Catalysed by mannitol-1-/sugar-/sorbitol-6-phosphatase: SFUL_1923.
Nicotinamide-beta-riboside <=> Nicotinamide. Nicotinamide-beta-riboside + Orthophosphate <=> Nicotinamide + alpha-D-Ribose 1-phosphate (R02294, EC 2.4.2.1). Catalysed by purine-nucleoside phosphorylase: SFUL_4720.
Nicotinamide-beta-riboside <=> Nicotinamide D-ribonucleotide. Nicotinamide D-ribonucleotide + H2O <=> Nicotinamide-beta-riboside + Orthophosphate (R02323, EC 3.1.3.5). Catalysed by 5'-nucleotidase: SFUL_3928; 5'-nucleotidase: SFUL_2435.
Nicotinamide D-ribonucleotide <=> NAD+. NAD+ + H2O <=> AMP + Nicotinamide D-ribonucleotide (R00103, EC 3.6.1.22). Catalysed by NAD+ diphosphatase: SFUL_4997.
Nicotinamide D-ribonucleotide <=> NAD+. ATP + Nicotinamide D-ribonucleotide <=> Diphosphate + NAD+ (R00137, EC 2.7.7.1, 2.7.7.18). Catalysed by nicotinate-nucleotide adenylyltransferase: SFUL_2141; HTH-type transcriptional regulator, transcriptional repressor of NAD biosynthesis genes: SFUL_1319.
Nicotinamide D-ribonucleotide <=> Nicotinate D-ribonucleotide. Nicotinamide D-ribonucleotide + H2O <=> Nicotinate D-ribonucleotide + Ammonia (R02322, EC 3.5.1.42). Catalysed by nicotinamide-nucleotide amidase: SFUL_5674.
Nicotinamide-beta-riboside <=> Nicotinamide D-ribonucleotide. ATP + Nicotinamide-beta-riboside <=> ADP + Nicotinamide D-ribonucleotide (R02324, EC 2.7.1.22). Catalysed by HTH-type transcriptional regulator, transcriptional repressor of NAD biosynthesis genes: SFUL_1319.
L-Rhamnose <=> L-Rhamnulose (R02437, EC 5.3.1.14). Catalysed by L-rhamnose isomerase / sugar isomerase: SFUL_6810.
L-Rhamnulose <=> L-Rhamnulose 1-phosphate. ATP + L-Rhamnulose <=> ADP + L-Rhamnulose 1-phosphate (R03014, EC 2.7.1.5). Catalysed by rhamnulokinase: SFUL_6812.
Deoxycytidine <=> Deoxyuridine. Deoxycytidine + H2O <=> Deoxyuridine + Ammonia (R02485, EC 3.5.4.5). Catalysed by cytidine deaminase: SFUL_4693.
Deoxyuridine <=> dUMP. ATP + Deoxyuridine <=> ADP + dUMP (R02099, EC 2.7.1.21). Catalysed by thymidine kinase: SFUL_5758.
Deoxyuridine <=> dUMP. dUMP + H2O <=> Deoxyuridine + Orthophosphate (R02102, EC 3.1.3.5). Catalysed by 5'-nucleotidase: SFUL_3928; 5'-nucleotidase: SFUL_2435.
Deoxyuridine <=> Uracil. Deoxyuridine + Orthophosphate <=> Uracil + 2-Deoxy-D-ribose 1-phosphate (R02484, EC 2.4.2.4, 2.4.2.1). Catalysed by thymidine phosphorylase: SFUL_4694; purine-nucleoside phosphorylase: SFUL_4720.
(R)-S-Lactoylglutathione <=> Methylglyoxal. (R)-S-Lactoylglutathione <=> Glutathione + Methylglyoxal (R02530, EC 4.4.1.5). Catalysed by lactoylglutathione lyase: SFUL_4307.
beta-D-Fructose 6-phosphate <=> alpha-D-Glucose 6-phosphate. alpha-D-Glucose 6-phosphate <=> beta-D-Fructose 6-phosphate (R02740, EC 5.3.1.9). Catalysed by glucose-6-phosphate isomerase: SFUL_1500.
2-Deoxy-D-ribose 5-phosphate <=> D-Glyceraldehyde 3-phosphate. 2-Deoxy-D-ribose 5-phosphate <=> D-Glyceraldehyde 3-phosphate + Acetaldehyde (R01066, EC 4.1.2.4). Catalysed by deoxyribose-phosphate aldolase: SFUL_4717.
2-Deoxy-D-ribose 5-phosphate <=> Deoxyribose. 2-Deoxy-D-ribose 5-phosphate + ADP <=> Deoxyribose + ATP (R02750, EC 2.7.1.15). Catalysed by ribokinase: SFUL_1600, SFUL_6396.
3-Oxoacyl-[acyl-carrier protein] <=> (3R)-3-Hydroxyacyl-[acyl-carrier protein]. (3R)-3-Hydroxyacyl-[acyl-carrier protein] + NADP+ <=> 3-Oxoacyl-[acyl-carrier protein] + NADPH + H+ (R02767, EC 1.1.1.100). Catalysed by 3-oxoacyl-[acyl-carrier protein] reductase: SFUL_1388, SFUL_1407, SFUL_1587, SFUL_1995, SFUL_2934, SFUL_4176, SFUL_5678, SFUL_6197, SFUL_6236, SFUL_6288, SFUL_6778, SFUL_866.
UDP-N-acetylmuramoyl-L-alanine <=> UDP-N-acetylmuramoyl-L-alanyl-D-glutamate. ATP + UDP-N-acetylmuramoyl-L-alanine + D-Glutamate <=> ADP + Orthophosphate + UDP-N-acetylmuramoyl-L-alanyl-D-glutamate (R02783, EC 6.3.2.9). Catalysed by UDP-N-acetylmuramoylalanine--D-glutamate ligase: SFUL_1658.
UDP-N-acetylmuramoyl-L-alanyl-gamma-D-glutamyl-L-lysine <=> UDPMurNAc(oyl-L-Ala-D-gamma-Glu-L-Lys-D-Ala-D-Ala). ATP + UDP-N-acetylmuramoyl-L-alanyl-gamma-D-glutamyl-L-lysine + D-Alanyl-D-alanine <=> ADP + Orthophosphate + UDPMurNAc(oyl-L-Ala-D-gamma-Glu-L-Lys-D-Ala-D-Ala) (R04573, EC 6.3.2.10). Catalysed by UDP-N-acetylmuramoyl-tripeptide--D-alanyl-D-alanine ligase: SFUL_1660.
UDPMurNAc(oyl-L-Ala-D-gamma-Glu-L-Lys-D-Ala-D-Ala) <=> MurAc(oyl-L-Ala-D-gamma-Glu-L-Lys-D-Ala-D-Ala)-diphospho-undecaprenol. UDPMurNAc(oyl-L-Ala-D-gamma-Glu-L-Lys-D-Ala-D-Ala) + di-trans,poly-cis-Undecaprenyl phosphate <=> UMP + MurAc(oyl-L-Ala-D-gamma-Glu-L-Lys-D-Ala-D-Ala)-diphospho-undecaprenol (R05629, EC 2.7.8.13). Catalysed by phospho-N-acetylmuramoyl-pentapeptide-transferase: SFUL_1659.
MurAc(oyl-L-Ala-D-gamma-Glu-L-Lys-D-Ala-D-Ala)-diphospho-undecaprenol <=> Undecaprenyl-diphospho-N-acetylmuramoyl-(N-acetylglucosamine)-L-alanyl-gamma-D-glutamyl-L-lysyl-D-alanyl-D-alanine. MurAc(oyl-L-Ala-D-gamma-Glu-L-Lys-D-Ala-D-Ala)-diphospho-undecaprenol + UDP-N-acetyl-alpha-D-glucosamine <=> Undecaprenyl-diphospho-N-acetylmuramoyl-(N-acetylglucosamine)-L-alanyl-gamma-D-glutamyl-L-lysyl-D-alanyl-D-alanine + UDP (R05662, EC 2.4.1.227). Catalysed by UDP-N-acetylglucosamine--N-acetylmuramyl-(pentapeptide) pyrophosphoryl-undecaprenol N-acetylglucosamine transferase: SFUL_1656, SFUL_4674, SFUL_5217.
Undecaprenyl-diphospho-N-acetylmuramoyl-(N-acetylglucosamine)-L-alanyl-gamma-D-glutamyl-L-lysyl-D-alanyl-D-alanine <=> Undecaprenyl-diphospho-N-acetylmuramoyl-(N-acetylglucosamine)-L-alanyl-D-isoglutaminyl-L-lysyl-D-alanyl-D-alanine. ATP + Undecaprenyl-diphospho-N-acetylmuramoyl-(N-acetylglucosamine)-L-alanyl-gamma-D-glutamyl-L-lysyl-D-alanyl-D-alanine + Ammonia <=> ADP + Orthophosphate + Undecaprenyl-diphospho-N-acetylmuramoyl-(N-acetylglucosamine)-L-alanyl-D-isoglutaminyl-L-lysyl-D-alanyl-D-alanine (R05030, EC 6.3.5.13). Catalysed by lipid II isoglutaminyl synthase (glutamine-hydrolysing): SFUL_776; lipid II isoglutaminyl synthase (glutamine-hydrolysing): SFUL_775.
XTP <=> Xanthosine 5'-phosphate. XTP + H2O <=> Xanthosine 5'-phosphate + Diphosphate (R02720, EC 3.6.1.66). Catalysed by XTP/dITP diphosphohydrolase: SFUL_2496.
Pantetheine <=> Pantetheine 4'-phosphate. ATP + Pantetheine <=> ADP + Pantetheine 4'-phosphate (R02971, EC 2.7.1.33). Catalysed by type I pantothenate kinase: SFUL_4527; type III pantothenate kinase: SFUL_3042.
UDP-N-acetylmuramoyl-L-alanine <=> UDP-N-acetylmuramate. ATP + UDP-N-acetylmuramate + L-Alanine <=> ADP + Orthophosphate + UDP-N-acetylmuramoyl-L-alanine (R03193, EC 6.3.2.8). Catalysed by UDP-N-acetylmuramate--alanine ligase: SFUL_6019.
O-Acetyl-L-homoserine <=> L-Cystathionine. O-Acetyl-L-homoserine + L-Cysteine <=> L-Cystathionine + Acetate (R03217, EC 2.5.1.48). Catalysed by cystathionine gamma-synthase: SFUL_4752.
4-Trimethylammoniobutanal <=> 4-Trimethylammoniobutanoate. 4-Trimethylammoniobutanal + NAD+ + H2O <=> 4-Trimethylammoniobutanoate + NADH + H+ (R03283, EC 1.2.1.3). Catalysed by aldehyde dehydrogenase (NAD+): SFUL_1239, SFUL_1909, SFUL_2957, SFUL_3082, SFUL_4716, SFUL_976.
2-Carboxy-2,5-dihydro-5-oxofuran-2-acetate <=> 2-Oxo-2,3-dihydrofuran-5-acetate. 2-Carboxy-2,5-dihydro-5-oxofuran-2-acetate <=> 2-Oxo-2,3-dihydrofuran-5-acetate + CO2 (R03470, EC 4.1.1.44). Catalysed by 3-oxoadipate enol-lactonase / 4-carboxymuconolactone decarboxylase: SFUL_6212.
2',3'-Cyclic AMP <=> 3'-AMP. 2',3'-Cyclic AMP + H2O <=> 3'-AMP (R03537, EC 3.1.4.16). Catalysed by 2',3'-cyclic-nucleotide 2'-phosphodiesterase / 3'-nucleotidase: SFUL_1561.
3'-AMP <=> Adenosine. 3'-AMP + H2O <=> Adenosine + Orthophosphate (R01562, EC 3.1.3.6). Catalysed by 2',3'-cyclic-nucleotide 2'-phosphodiesterase / 3'-nucleotidase: SFUL_1561.
2',3'-Cyclic UMP <=> 3'-UMP. 2',3'-Cyclic UMP + H2O <=> 3'-UMP (R03538, EC 3.1.4.16). Catalysed by 2',3'-cyclic-nucleotide 2'-phosphodiesterase / 3'-nucleotidase: SFUL_1561.
3'-UMP <=> Uridine. 3'-UMP + H2O <=> Uridine + Orthophosphate (R01877, EC 3.1.3.6). Catalysed by 2',3'-cyclic-nucleotide 2'-phosphodiesterase / 3'-nucleotidase: SFUL_1561.
Carbamate <=> Carbamoyl phosphate. ATP + Carbamate <=> ADP + Carbamoyl phosphate (R01395, EC 6.3.5.5). Catalysed by carbamoyl-phosphate synthase large subunit: SFUL_5836, SFUL_992; carbamoyl-phosphate synthase small subunit: SFUL_5835, SFUL_993.
D-Allose 6-phosphate <=> D-Allulose 6-phosphate (R09030, EC 5.3.1.6). Catalysed by ribose 5-phosphate isomerase B: SFUL_2199.
L-Selenocysteine <=> L-Alanine + Hydrogen selenide. L-Selenocysteine + Reduced acceptor <=> Hydrogen selenide + L-Alanine + Acceptor (R03599, EC 4.4.1.16). Catalysed by cysteine desulfurase / selenocysteine lyase: SFUL_1480.
5,6-Dihydroxyindole <=> Indole-5,6-quinone. 2 5,6-Dihydroxyindole + Oxygen <=> 2 Indole-5,6-quinone + 2 H2O (R04884, EC 1.14.18.1). Catalysed by tyrosinase: SFUL_6847.
Phylloquinone <=> Phylloquinol. Phylloquinone + NADH + H+ <=> Phylloquinol + NAD+ (R03816, EC 1.6.5.2). Catalysed by NAD(P)H dehydrogenase (quinone): SFUL_3077, SFUL_5935; NAD(P)H dehydrogenase (quinone): SFUL_4411, SFUL_5076.
Glutaminyl-tRNA <=> L-Glutamyl-tRNA(Gln). Glutaminyl-tRNA + L-Glutamate + Orthophosphate + ADP <=> L-Glutamyl-tRNA(Gln) + L-Glutamine + ATP + H2O (R03905, EC 6.3.5.7). Catalysed by aspartyl-tRNA(Asn)/glutamyl-tRNA(Gln) amidotransferase subunit A: SFUL_5353; aspartyl-tRNA(Asn)/glutamyl-tRNA(Gln) amidotransferase subunit B: SFUL_5355; aspartyl-tRNA(Asn)/glutamyl-tRNA(Gln) amidotransferase subunit C: SFUL_5352.
2',3'-Cyclic CMP <=> 3'-CMP. 2',3'-Cyclic CMP + H2O <=> 3'-CMP (R03929, EC 3.1.4.16). Catalysed by 2',3'-cyclic-nucleotide 2'-phosphodiesterase / 3'-nucleotidase: SFUL_1561.
3'-CMP <=> Cytidine. 3'-CMP + H2O <=> Cytidine + Orthophosphate (R02370, EC 3.1.3.6). Catalysed by 2',3'-cyclic-nucleotide 2'-phosphodiesterase / 3'-nucleotidase: SFUL_1561.
2-Hydroxyglutarate <=> 2-Hydroxyglutaryl-CoA. Acetyl-CoA + 2-Hydroxyglutarate <=> Acetate + 2-Hydroxyglutaryl-CoA (R04000, EC 2.8.3.12). Catalysed by glutaconate CoA-transferase, subunit A: SFUL_6084; glutaconate CoA-transferase, subunit B: SFUL_6083.
3-Hydroxyisovaleryl-CoA <=> 3-Methylcrotonyl-CoA. 3-Hydroxyisovaleryl-CoA <=> 3-Methylcrotonyl-CoA + H2O (R04137, EC 4.2.1.17). Catalysed by enoyl-CoA hydratase: SFUL_5253, SFUL_6262; 3-hydroxyacyl-CoA dehydrogenase / enoyl-CoA hydratase / 3-hydroxybutyryl-CoA epimerase: SFUL_6502.
Globoside <=> alpha-D-Galactosyl-(1->4)-beta-D-galactosyl-(1->4)-beta-D-glucosyl-(1<->1)-ceramide. alpha-D-Galactosyl-(1->4)-beta-D-galactosyl-(1->4)-beta-D-glucosyl-(1<->1)-ceramide + N-Acetyl-D-galactosamine <=> Globoside + H2O (R04184, EC 3.2.1.52). Catalysed by hexosaminidase: SFUL_2381, SFUL_2544, SFUL_4651, SFUL_6161.
(2S,3S)-3-Hydroxy-2-methylbutanoyl-CoA <=> 2-Methylacetoacetyl-CoA. (2S,3S)-3-Hydroxy-2-methylbutanoyl-CoA + NAD+ <=> 2-Methylacetoacetyl-CoA + NADH + H+ (R04203, EC 1.1.1.35). Catalysed by 3-hydroxyacyl-CoA dehydrogenase / enoyl-CoA hydratase / 3-hydroxybutyryl-CoA epimerase: SFUL_6502.
(2S,3S)-3-Hydroxy-2-methylbutanoyl-CoA <=> 2-Methylbut-2-enoyl-CoA. (2S,3S)-3-Hydroxy-2-methylbutanoyl-CoA <=> 2-Methylbut-2-enoyl-CoA + H2O (R04204, EC 4.2.1.17). Catalysed by enoyl-CoA hydratase: SFUL_5253, SFUL_6262; 3-hydroxyacyl-CoA dehydrogenase / enoyl-CoA hydratase / 3-hydroxybutyryl-CoA epimerase: SFUL_6502.
2-Methylbut-2-enoyl-CoA <=> (S)-2-Methylbutanoyl-CoA. (S)-2-Methylbutanoyl-CoA + Acceptor <=> 2-Methylbut-2-enoyl-CoA + Reduced acceptor (R03172, EC 1.3.8.5, 1.3.8.7). Catalysed by acyl-CoA dehydrogenase: SFUL_1214, SFUL_5895, SFUL_686; short-chain 2-methylacyl-CoA dehydrogenase: SFUL_2370.
4-Hydroxyphenylethanol <=> 4-Hydroxyphenylacetaldehyde. 4-Hydroxyphenylethanol + NAD+ <=> 4-Hydroxyphenylacetaldehyde + NADH + H+ (R04304, EC 1.1.1.90). Catalysed by aryl-alcohol dehydrogenase: SFUL_26.
O-1-Alk-1-enyl-2-acyl-sn-glycero-3-phosphoethanolamine <=> 1-Alkenyl-2-acylglycerol. O-1-Alk-1-enyl-2-acyl-sn-glycero-3-phosphoethanolamine + H2O <=> 1-Alkenyl-2-acylglycerol + Ethanolamine phosphate (R07381, EC 3.1.4.3). Catalysed by phospholipase C: SFUL_5357, SFUL_6582.
N-Acetyl-D-galactosaminyl-(N-acetylneuraminyl)-D-galactosyl-D-glucosylceramide <=> GM3. N-Acetyl-D-galactosaminyl-(N-acetylneuraminyl)-D-galactosyl-D-glucosylceramide + H2O <=> GM3 + N-Acetyl-D-galactosamine (R04586, EC 3.2.1.52). Catalysed by hexosaminidase: SFUL_2381, SFUL_2544, SFUL_4651, SFUL_6161.
GM3 <=> Lactosylceramide. Lactosylceramide + N-Acetylneuraminate <=> GM3 + H2O (R03491, EC 3.2.1.18). Catalysed by sialidase-1: SFUL_4680.
Cortolone <=> Tetrahydrocortisone. Cortolone + NAD+ <=> Tetrahydrocortisone + NADH + H+ (R04831, EC 1.1.1.53). Catalysed by 3alpha(or 20beta)-hydroxysteroid dehydrogenase: SFUL_2902.
Cortol <=> Urocortisol. Cortol + NAD+ <=> Urocortisol + NADH + H+ (R04834, EC 1.1.1.53). Catalysed by 3alpha(or 20beta)-hydroxysteroid dehydrogenase: SFUL_2902.
Pregnanediol <=> Pregnanolone. Pregnanediol + NAD+ <=> Pregnanolone + NADH + H+ (R04847, EC 1.1.1.53). Catalysed by 3alpha(or 20beta)-hydroxysteroid dehydrogenase: SFUL_2902.
3-(3-Hydroxyphenyl)propanoic acid <=> 3-(2,3-Dihydroxyphenyl)propanoate. 3-(3-Hydroxyphenyl)propanoic acid + Oxygen + NADH + H+ <=> 3-(2,3-Dihydroxyphenyl)propanoate + H2O + NAD+ (R06786, EC 1.14.13.127). Catalysed by 3-(3-hydroxy-phenyl)propionate hydroxylase: SFUL_5696.
Phenylpropanoate <=> cis-3-(Carboxy-ethyl)-3,5-cyclo-hexadiene-1,2-diol. Phenylpropanoate + Oxygen + NADH + H+ <=> cis-3-(Carboxy-ethyl)-3,5-cyclo-hexadiene-1,2-diol + NAD+ (R06782, EC 1.14.12.19). Catalysed by 3-phenylpropionate/trans-cinnamate dioxygenase ferredoxin reductase component: SFUL_1681, SFUL_2016; 3-phenylpropionate/trans-cinnamate dioxygenase ferredoxin component: SFUL_1482.
5-Hydroxyindoleacetaldehyde <=> 5-Hydroxyindoleacetate. 5-Hydroxyindoleacetaldehyde + NAD+ + H2O <=> 5-Hydroxyindoleacetate + H+ + NADH (R04903, EC 1.2.1.3). Catalysed by aldehyde dehydrogenase (NAD+): SFUL_1239, SFUL_1909, SFUL_2957, SFUL_3082, SFUL_4716, SFUL_976.
Se-Methyl-L-selenocysteine <=> Methaneselenol. Se-Methyl-L-selenocysteine + H2O <=> Pyruvate + Ammonia + Methaneselenol (R09366, EC 4.4.1.1). Catalysed by cystathionine gamma-lyase: SFUL_3600.
L-Selenocysteine <=> L-Selenocystathionine. O-Phosphorylhomoserine + L-Selenocysteine <=> L-Selenocystathionine + Orthophosphate (R04944, EC 2.5.1.48). Catalysed by cystathionine gamma-synthase: SFUL_4752.
L-Selenocystathionine <=> Selenohomocysteine. L-Selenocystathionine + H2O <=> Selenohomocysteine + Ammonia + Pyruvate (R04941, EC 4.4.1.13). Catalysed by cysteine-S-conjugate beta-lyase: SFUL_3271.
Selenohomocysteine <=> L-Selenomethionine. Selenohomocysteine + 5-Methyltetrahydropteroyltri-L-glutamate <=> L-Selenomethionine + Tetrahydropteroyltri-L-glutamate (R09365, EC 2.1.1.13, 2.1.1.14). Catalysed by 5-methyltetrahydrofolate--homocysteine methyltransferase: SFUL_1174; 5-methyltetrahydropteroyltriglutamate--homocysteine methyltransferase: SFUL_6269.
L-Selenomethionine <=> Methaneselenol. L-Selenomethionine + H2O <=> Methaneselenol + Ammonia + 2-Oxobutanoate (R04770, EC 4.4.1.1, 4.4.1.11). Catalysed by cystathionine gamma-lyase: SFUL_3600; methionine-gamma-lyase: SFUL_827.
L-Selenomethionine <=> Selenomethionyl-tRNA(Met). ATP + L-Selenomethionine + tRNA(Met) <=> AMP + Diphosphate + Selenomethionyl-tRNA(Met) (R04773, EC 6.1.1.10). Catalysed by methionyl-tRNA synthetase: SFUL_3450.
L-Selenocysteine <=> L-Selenocystathionine. O-Succinyl-L-homoserine + L-Selenocysteine <=> L-Selenocystathionine + Succinate (R04946, EC 2.5.1.48). Catalysed by cystathionine gamma-synthase: SFUL_4752.
GA2 <=> Lactosylceramide. GA2 + H2O <=> Lactosylceramide + N-Acetyl-D-galactosamine (R03492, EC 3.2.1.52). Catalysed by hexosaminidase: SFUL_2381, SFUL_2544, SFUL_4651, SFUL_6161.
2',3'-Cyclic GMP <=> Guanosine 3'-phosphate. 2',3'-Cyclic GMP + H2O <=> Guanosine 3'-phosphate (R05135, EC 3.1.4.16). Catalysed by 2',3'-cyclic-nucleotide 2'-phosphodiesterase / 3'-nucleotidase: SFUL_1561.
Guanosine 3'-phosphate <=> Guanosine. Guanosine 3'-phosphate + H2O <=> Guanosine + Orthophosphate (R02148, EC 3.1.3.6). Catalysed by 2',3'-cyclic-nucleotide 2'-phosphodiesterase / 3'-nucleotidase: SFUL_1561.
trans-3-Chloroacrylic acid <=> trans-3-Chloroallyl aldehyde. trans-3-Chloroallyl aldehyde + H2O <=> trans-3-Chloroacrylic acid + 2 H+ (R05237, EC 1.2.1.3). Catalysed by aldehyde dehydrogenase (NAD+): SFUL_1239, SFUL_1909, SFUL_2957, SFUL_3082, SFUL_4716, SFUL_976.
trans-3-Chloroallyl aldehyde <=> trans-3-Chloro-2-propene-1-ol. trans-3-Chloro-2-propene-1-ol + NAD+ <=> trans-3-Chloroallyl aldehyde + NADH + H+ (R05233, EC 1.1.1.1). Catalysed by S-(hydroxymethyl)glutathione dehydrogenase / alcohol dehydrogenase: SFUL_1238, SFUL_1884; alcohol dehydrogenase, propanol-preferring: SFUL_488.
cis-3-Chloroacrylic acid <=> cis-3-Chloroallyl aldehyde. cis-3-Chloroallyl aldehyde + H2O <=> cis-3-Chloroacrylic acid + 2 H+ (R05238, EC 1.2.1.3). Catalysed by aldehyde dehydrogenase (NAD+): SFUL_1239, SFUL_1909, SFUL_2957, SFUL_3082, SFUL_4716, SFUL_976.
cis-3-Chloroallyl aldehyde <=> cis-3-Chloro-2-propene-1-ol. cis-3-Chloro-2-propene-1-ol + NAD+ <=> cis-3-Chloroallyl aldehyde + NADH + H+ (R05234, EC 1.1.1.1). Catalysed by S-(hydroxymethyl)glutathione dehydrogenase / alcohol dehydrogenase: SFUL_1238, SFUL_1884; alcohol dehydrogenase, propanol-preferring: SFUL_488.
Chloroacetic acid <=> Chloroacetaldehyde. Chloroacetaldehyde + NAD+ + H2O <=> Chloroacetic acid + NADH + H+ (R05286, EC 1.2.1.3). Catalysed by aldehyde dehydrogenase (NAD+): SFUL_1239, SFUL_1909, SFUL_2957, SFUL_3082, SFUL_4716, SFUL_976.
Chloroacetic acid <=> Glycolate. Chloroacetic acid + H2O <=> Glycolate + Hydrochloric acid (R05287, EC 3.8.1.2). Catalysed by 2-haloacid dehalogenase: SFUL_6003.
Adipate semialdehyde <=> Adipate. Adipate semialdehyde + NADP+ + H2O <=> Adipate + NADPH + H+ (R05099, EC 1.2.1.4). Catalysed by NADP-dependent aldehyde dehydrogenase: SFUL_1445.
Cobalt-precorrin 3 <=> Cobalt-precorrin 4. Cobalt-precorrin 3 + S-Adenosyl-L-methionine <=> Cobalt-precorrin 4 + S-Adenosyl-L-homocysteine (R05809, EC 2.1.1.131). Catalysed by precorrin-2 C20-methyltransferase / precorrin-3B C17-methyltransferase: SFUL_3818.
L-Allothreonine <=> Glycine. L-Allothreonine <=> Glycine + Acetaldehyde (R06171, EC 4.1.2.48). Catalysed by threonine aldolase: SFUL_617.
(R)-Lipoate <=> Lipoyl-AMP. ATP + (R)-Lipoate <=> Diphosphate + Lipoyl-AMP (R07770, EC 6.3.1.20). Catalysed by lipoate---protein ligase: SFUL_6260.
7,9,12-Decaketide intermediate 4 <=> 7,9,12-Decaketide intermediate 5. 7,9,12-Decaketide intermediate 4 + NADPH + H+ <=> 7,9,12-Decaketide intermediate 5 + NADP+ (R09264, EC 1.1.1.-). Catalysed by ketoreductase: SFUL_4005.
1D-chiro-Inositol <=> 1-Keto-D-chiro-inositol. 1D-chiro-Inositol + NAD+ <=> 1-Keto-D-chiro-inositol + NADH + H+ (R09951, EC 1.1.1.369). Catalysed by myo-inositol 2-dehydrogenase / D-chiro-inositol 1-dehydrogenase: SFUL_6205.
Linamarin <=> Acetone cyanohydrin. Linamarin + H2O <=> Acetone cyanohydrin + beta-D-Glucose (R10040, EC 3.2.1.21). Catalysed by beta-glucosidase: SFUL_102, SFUL_1977, SFUL_4202, SFUL_5395; beta-glucosidase: SFUL_2392, SFUL_4112, SFUL_4903, SFUL_5394, SFUL_6040, SFUL_6685.
(S)-2-Aminobutanoate <=> 2-Oxobutanoate. (S)-2-Aminobutanoate + 2-Oxoglutarate <=> 2-Oxobutanoate + L-Glutamate (R10991, EC 2.6.1.42). Catalysed by branched-chain amino acid aminotransferase: SFUL_1056, SFUL_5384.
(S)-2-Aminobutanoate <=> gamma-L-Glutamyl-L-2-aminobutyrate. ATP + L-Glutamate + (S)-2-Aminobutanoate <=> ADP + Orthophosphate + gamma-L-Glutamyl-L-2-aminobutyrate (R10993, EC 6.3.2.2). Catalysed by glutamate---cysteine ligase: SFUL_6746.
(R)-Lipoate <=> Enzyme N6-(lipoyl)lysine. ATP + (R)-Lipoate + [Lipoyl-carrier protein]-L-lysine <=> Protein N6-(lipoyl)lysine + AMP + Diphosphate (R11143, EC 6.3.1.20). Catalysed by lipoate---protein ligase: SFUL_6260.
Isomaltose <=> D-Glucose. Isomaltose + H2O <=> alpha-D-Glucose + D-Glucose (R01718, EC 3.2.1.10). Catalysed by oligo-1,6-glucosidase: SFUL_185.
(R)-Lipoate <=> Lipoylprotein. ATP + (R)-Lipoate + Glycine cleavage system H <=> Lipoylprotein + AMP + Diphosphate (R12433, EC 6.3.1.20). Catalysed by lipoate---protein ligase: SFUL_6260.
Dihydrolipoate <=> Dihydrolipoyl-AMP. ATP + Dihydrolipoate <=> Dihydrolipoyl-AMP + Diphosphate (R12434). Catalysed by lipoate---protein ligase: SFUL_6260.
Bilirubin <=> Biliverdin. Bilirubin + Oxidised coenzyme F420-(gamma-Glu)n <=> Biliverdin + Reduced coenzyme F420-(gamma-Glu)n (R12481, EC 1.3.98.-). Catalysed by F420H(2)-dependent biliverdin reductase: SFUL_3282.
Daidzin <=> Daidzein. Daidzin + H2O <=> Daidzein + beta-D-Glucose (R13051, EC 3.2.1.21). Catalysed by beta-glucosidase: SFUL_102, SFUL_1977, SFUL_4202, SFUL_5395; beta-glucosidase: SFUL_2392, SFUL_4112, SFUL_4903, SFUL_5394, SFUL_6040, SFUL_6685.
2-Aminoethylphosphonate <=> Phosphonoacetaldehyde. 2-Aminoethylphosphonate + Oxygen + H2O <=> Phosphonoacetaldehyde + Ammonia + Hydrogen peroxide (R13389, EC 1.5.3.27). Catalysed by 2-(methylaminoethyl)phosphonate oxidase: SFUL_2442.
Acyl-[acyl-carrier protein] + Malonyl-[acyl-carrier protein] <=> 3-Oxoacyl-[acyl-carrier protein] + CO2 + Acyl-carrier protein (R02768, EC 2.3.1.179). Catalysed by 3-oxoacyl-[acyl-carrier-protein] synthase II: SFUL_1973, SFUL_2332, SFUL_502, SFUL_505, SFUL_6121, SFUL_6234, SFUL_6292.

[Other genes on the map]
SFUL_2753: fatty acid desaturase (membrane) [K00507; EC 1.14.19.1]
SFUL_5166: F0F1 ATP synthase subunit A [K02108]
SFUL_5168: F0F1 ATP synthase subunit B [K02109]
SFUL_5167: ATP synthase F0, C subunit [K02110]
SFUL_5170: ATPA ATP synthase subunit alpha [K02111; EC 7.1.2.2, 7.2.2.1]
SFUL_5172: ATP synthase F1, beta subunit [K02112; EC 7.1.2.2, 7.2.2.1]
SFUL_5169: F-type proton-transporting ATPase delta chain [K02113]
SFUL_5173: ATP synthase epsilon chain [K02114]
SFUL_5171: ATP synthase gamma chain [K02115]
SFUL_1724: Cytochrome c oxidase subunit I [K02274; EC 7.1.1.9]
SFUL_63: Cytochrome c oxidase subunit I [K02274; EC 7.1.1.9]
SFUL_1725: Cytochrome c oxidase subunit 2 Precursor [K02275; EC 7.1.1.9]
SFUL_1720: Cytochrome c oxidase subunit III [K02276; EC 7.1.1.9]
SFUL_5052: Glucosamine-6-phosphate deaminase [K02564; EC 3.5.99.6]
SFUL_1662: FtsI [K03587; EC 3.4.16.4]
SFUL_2694: FAD-dependent pyridine nucleotide-disulfide oxidoreductase [K03885; EC 1.6.5.9]
SFUL_3749: oxidoreductase [K03885; EC 1.6.5.9]
SFUL_3887: NADH dehydrogenase [K03885; EC 1.6.5.9]
SFUL_760: NADH dehydrogenase (Ubiquinone) [K03885; EC 1.6.5.9]
SFUL_1719: Cytochrome C heme-binding subunit [K03889; EC 7.1.1.8]
SFUL_1718: Ubiquinol-cytochrome c reductase iron-sulfur subunit [K03890; EC 7.1.1.8]
SFUL_1717: Ubiquinol-cytochrome c reductase cytochrome b subunit [K03891; EC 7.1.1.8]
SFUL_1450: Penicillin-binding protein [K05364]
SFUL_2889: secreted penicillin-binding protein [K05364]
SFUL_3516: PbpA [K05364]
SFUL_5127: secreted penicillin-binding protein [K05364]
SFUL_4835: Penicillin-binding protein [K05366; EC 2.4.99.28, 3.4.16.4]
SFUL_2177: Penicillin-binding protein [K05515; EC 3.4.16.4]
SFUL_2871: hypothetical protein [K07258; EC 3.4.16.4]
SFUL_3338: Peptidase S11 D-alanyl-D-alanine carboxypeptidase 1 [K07258; EC 3.4.16.4]
SFUL_3472: D-alanyl-D-alanine carboxypeptidase [K07258; EC 3.4.16.4]
SFUL_4637: Peptidase S11 D-alanyl-D-alanine carboxypeptidase 1 Precursor [K07258; EC 3.4.16.4]
SFUL_3071: D-alanyl-D-alanine carboxypeptidase/D-alanyl-D-alanine-endopeptidase [K07259; EC 3.4.16.4, 3.4.21.-]
SFUL_435: L-lysine 6-monooxygenase (NADPH) [K10531; EC 1.14.13.195, 1.14.13.196]
SFUL_4324: hypothetical protein [K16937; EC 1.8.5.2]
SFUL_4593: DoxX family protein [K16937; EC 1.8.5.2]
SFUL_163: Fatty acid desaturase [K22769; EC 1.14.19.-]
SFUL_162: Oxidoreductase FAD-binding domain-containing protein [K22770]
SFUL_1723: Integral membrane protein [K27109; EC 7.1.1.9]

[Modules complete in this genome]
Valine/isoleucine biosynthesis, pyruvate => valine / 2-oxobutanoate => isoleucine (M00019)
Serine biosynthesis, glycerate-3P => serine (M00020)
GABA (gamma-Aminobutyrate) shunt (M00027)
Riboflavin biosynthesis, plants and bacteria, GTP => riboflavin/FMN/FAD (M00125)
C10-C20 isoprenoid biosynthesis, bacteria (M00364)
C10-C20 isoprenoid biosynthesis, archaea (M00365)
Histidine biosynthesis, PRPP => histidine (M00026)
Ornithine biosynthesis, glutamate => ornithine (M00028)
De novo purine biosynthesis, PRPP + glutamine => IMP (M00048)
Adenine ribonucleotide biosynthesis, IMP => ADP,ATP (M00049)
Guanine ribonucleotide biosynthesis, IMP => GDP,GTP (M00050)
Pyrimidine ribonucleotide biosynthesis, UMP => UDP/UTP,CDP/CTP (M00052)
Ectoine biosynthesis, aspartate => ectoine (M00033)
Deoxyribonucleotide biosynthesis, ADP/GDP/CDP/UDP => dATP/dGTP/dCTP/dUTP (M00053)
beta-Oxidation, acyl-CoA synthesis (M00086)
Cysteine biosynthesis, homocysteine + serine => cysteine (M00338)
NADH:quinone oxidoreductase, prokaryotes (M00144)
Succinate dehydrogenase, prokaryotes (M00149)
Citrate cycle, first carbon oxidation, oxaloacetate => 2-oxoglutarate (M00010)
Citrate cycle, second carbon oxidation, 2-oxoglutarate => oxaloacetate (M00011)
Glyoxylate cycle (M00012)
Glycolysis, core module involving three-carbon compounds (M00002)
Gluconeogenesis, oxaloacetate => fructose-6P (M00003)
Pentose phosphate pathway (Pentose phosphate cycle) (M00004)
PRPP biosynthesis, ribose-5P => PRPP (M00005)
Pentose phosphate pathway, oxidative phase, glucose-6P => ribulose-5P (M00006)
Glycolysis (Embden-Meyerhof pathway), glucose => pyruvate (M00001)
NAD biosynthesis, aspartate => quinolinate => NAD (M00115)
Pentose phosphate pathway, non-oxidative phase, fructose-6P => ribose-5P (M00007)
Citrate cycle (TCA cycle, Krebs cycle) (M00009)
Proline biosynthesis, glutamate => proline (M00015)
Lysine biosynthesis, succinyl-DAP pathway, aspartate => lysine (M00016)
Methionine biosynthesis, aspartate => homoserine => methionine (M00017)
Threonine biosynthesis, aspartate => homoserine => threonine (M00018)
Coenzyme A biosynthesis, pantothenate => CoA (M00120)
Heme biosynthesis, plants and bacteria, glutamate => heme (M00121)
Cobalamin biosynthesis, cobyrinate a,c-diamide => cobalamin (M00122)
Biotin biosynthesis, pimeloyl-ACP/CoA => biotin (M00123)
C5 isoprenoid biosynthesis, non-mevalonate pathway (M00096)
Lycopene biosynthesis, geranylgeranyl-PP => lycopene (M00097)
Propanoyl-CoA metabolism, propanoyl-CoA => succinyl-CoA (M00741)
Assimilatory sulfate reduction, sulfate => H2S (M00176)
Purine degradation, xanthine => urea (M00546)
Cytochrome bc1 complex respiratory unit (M00151)
Cytochrome c oxidase, prokaryotes (M00155)
UDP-Glc biosynthesis, Glc => UDP-Glc (M00549)
Betaine biosynthesis, choline => betaine (M00555)
Glycine cleavage system (M00621)
Galactose degradation, Leloir pathway, galactose => alpha-D-glucose-1P (M00632)
UDP-Gal biosynthesis, Gal => UDP-Gal (M00554)
Isoleucine biosynthesis, threonine => 2-oxobutanoate => isoleucine (M00570)
F-type ATPase, prokaryotes and chloroplasts (M00157)
Phosphate acetyltransferase-acetate kinase pathway, acetyl-CoA => acetate (M00579)
Leucine biosynthesis, 2-oxoisovalerate => 2-oxoisocaproate (M00432)
CAM (Crassulacean acid metabolism), dark (M00168)
Pyruvate oxidation, pyruvate => acetyl-CoA (M00307)
beta-Oxidation (M00087)
Phosphatidylethanolamine (PE) biosynthesis, PA => PS => PE (M00093)
Arginine biosynthesis, ornithine => arginine (M00844)
Siroheme biosynthesis, glutamyl-tRNA => siroheme (M00846)
Lipoic acid biosynthesis, plants and bacteria, octanoyl-ACP => dihydrolipoyl-E2/H (M00881)
Pyrimidine deoxyribonucleotide biosynthesis, UDP => dTTP (M00938)
Proline degradation, proline => glutamate (M00970)
Proline metabolism (M00972)
Guanine ribonucleotide degradation, GMP => Urate (M00959)
Heme biosynthesis, bacteria, glutamyl-tRNA => coproporphyrin III => heme (M00926)
UDP-GlcNAc biosynthesis, prokaryotes, Fru-6P => UDP-GlcNAc (M00909)
Adenine ribonucleotide degradation, AMP => Urate (M00958)
Pyridoxal phosphate biosynthesis, R5P + glyceraldehyde-3P + glutamine => pyridoxal-P (M00916)
Menaquinone biosynthesis, futalosine pathway (M00930)
UDP-MurNAc biosynthesis, Fru-6P => UDP-MurNAc (M00995)
GDP-L-Fuc biosynthesis, GDP-Man => GDP-L-Fuc (M01016)
Ornithine-ammonia cycle (M00978)
GDP-Man biosynthesis, Fru-6P => GDP-Man (M01000)

[Related pathways]
Glycolysis / Gluconeogenesis; Citrate cycle (TCA cycle); Pentose phosphate pathway; Pentose and glucuronate interconversions; Fructose and mannose metabolism; Galactose metabolism; Ascorbate and aldarate metabolism; Fatty acid biosynthesis; Fatty acid degradation; Ubiquinone and other terpenoid-quinone biosynthesis; Oxidative phosphorylation; Arginine biosynthesis; Purine metabolism; Pyrimidine metabolism; Alanine, aspartate and glutamate metabolism; Tetracycline biosynthesis; Glycine, serine and threonine metabolism; Monobactam biosynthesis; Cysteine and methionine metabolism; Valine, leucine and isoleucine degradation; Valine, leucine and isoleucine biosynthesis; Lysine biosynthesis; Lysine degradation; Penicillin and cephalosporin biosynthesis; Arginine and proline metabolism; Carbapenem biosynthesis; Histidine metabolism; Tyrosine metabolism; Phenylalanine metabolism; Benzoate degradation; Tryptophan metabolism; Phenylalanine, tyrosine and tryptophan biosynthesis; Novobiocin biosynthesis; Phenazine biosynthesis; beta-Alanine metabolism; Taurine and hypotaurine metabolism; Phosphonate and phosphinate metabolism; Selenocompound metabolism; Cyanoamino acid metabolism; D-Amino acid metabolism; Glutathione metabolism; Starch and sucrose metabolism; Other glycan degradation; Other types of O-glycan biosynthesis; Mannose type O-glycan biosynthesis; Amino sugar and nucleotide sugar metabolism; Streptomycin biosynthesis; Polyketide sugar unit biosynthesis; Acarbose and validamycin biosynthesis; O-Antigen nucleotide sugar biosynthesis; O-Antigen repeat unit biosynthesis; Exopolysaccharide biosynthesis; Peptidoglycan biosynthesis; Teichoic acid biosynthesis; Glycerolipid metabolism; Inositol phosphate metabolism; Glycerophospholipid metabolism; Ether lipid metabolism; alpha-Linolenic acid metabolism; Sphingolipid metabolism; Pyruvate metabolism; Xylene degradation; Chloroalkane and chloroalkene degradation; Naphthalene degradation; Aminobenzoate degradation; Glyoxylate and dicarboxylate metabolism; Nitrotoluene degradation; Propanoate metabolism; Styrene degradation; Butanoate metabolism; C5-Branched dibasic acid metabolism; One carbon pool by folate; Methane metabolism; Thiamine metabolism; Riboflavin metabolism; Vitamin B6 metabolism; Nicotinate and nicotinamide metabolism; Pantothenate and CoA biosynthesis; Biotin metabolism; Lipoic acid metabolism; Folate biosynthesis; Porphyrin metabolism; Terpenoid backbone biosynthesis; Carotenoid biosynthesis; Pinene, camphor and geraniol degradation; Sesquiterpenoid and triterpenoid biosynthesis; Nitrogen metabolism; Sulfur metabolism; Caprolactam degradation; Degradation of flavonoids; Steroid degradation; Biosynthesis of various antibiotics; Biosynthesis of various plant secondary metabolites; Biosynthesis of unsaturated fatty acids; Biosynthesis of siderophore group nonribosomal peptides; Biosynthesis of vancomycin group antibiotics; Biosynthesis of type II polyketide backbone; Biosynthesis of type II polyketide products; Biosynthesis of enediyne antibiotics
